L-aspartate degradation I in an organism or community that the file does not name
Subsystem of GCA_900447045.1 (dienerlab/2026_strain_course), a genome-scale metabolic model of an organism or community that the file does not name. It holds 7 reactions and 4 genes.

1. L-Aspartate:2-oxoglutarate aminotransferase (rxn00260_c0), EC 2.6.1.1, 2.6.1.57, 2.6.1.27
   2-Oxoglutarate + L-Aspartate ⇌ L-Glutamate + Oxaloacetate  (cytosol)
   Genes: UAWH01000005_1_579 or UAWH01000014_1_424 or UAWH01000014_1_426 or UAWH01000014_1_594
   KEGG R00355; MetaNetX MNXR96079

2. L-Phenylalanine:2-oxoglutarate aminotransferase (rxn00493_c0), EC 2.6.1.1, 2.6.1.57, 2.6.1.27
   2-Oxoglutarate + L-Phenylalanine ⇌ L-Glutamate + Phenylpyruvate  (cytosol)
   Genes: UAWH01000005_1_579 or UAWH01000014_1_424 or UAWH01000014_1_426 or UAWH01000014_1_594
   MetaNetX MNXR102631

3. L-Tyrosine:2-oxoglutarate aminotransferase (rxn00527_c0), EC 2.6.1.1, 2.6.1.57, 2.6.1.27
   2-Oxoglutarate + L-Tyrosine ⇌ L-Glutamate + p-hydroxyphenylpyruvate  (cytosol)
   Genes: UAWH01000005_1_579 or UAWH01000014_1_424 or UAWH01000014_1_426 or UAWH01000014_1_594
   KEGG R00734; MetaNetX MNXR105000

4. L-Cysteine:2-oxoglutarate aminotransferase (rxn00647_c0), EC 2.6.1.1, 2.6.1.57, 2.6.1.27
   2-Oxoglutarate + L-Cysteine ⇌ L-Glutamate + Mercaptopyruvate  (cytosol)
   Genes: UAWH01000005_1_579 or UAWH01000014_1_424 or UAWH01000014_1_426 or UAWH01000014_1_594
   KEGG R00895, R00896; MetaNetX MNXR96990

5. L-Cysteate:2-oxoglutarate aminotransferase (rxn01757_c0), EC 2.6.1.1, 2.6.1.57, 2.6.1.27
   2-Oxoglutarate + L-Cysteate ⇌ L-Glutamate + 3-Sulfopyruvate  (cytosol)
   Genes: UAWH01000005_1_579 or UAWH01000014_1_424 or UAWH01000014_1_426 or UAWH01000014_1_594
   KEGG R02433; MetaNetX MNXR95161

6. 3-Sulfino-L-alanine:2-oxoglutarate aminotransferase (rxn01906_c0), EC 2.6.1.1, 2.6.1.57, 2.6.1.27
   2-Oxoglutarate + 3-Sulfinoalanine ⇌ L-Glutamate + 3-Sulfinopyruvate  (cytosol)
   Genes: UAWH01000005_1_579 or UAWH01000014_1_424 or UAWH01000014_1_426 or UAWH01000014_1_594
   KEGG R02619; MetaNetX MNXR107620

7. L-erythro-4-Hydroxyglutamate:2-oxoglutarate aminotransferase (rxn15507_c0), EC 2.6.1.1, 2.6.1.57, 2.6.1.27
   2-Oxoglutarate + (2S,4R)-2-amino-4-hydroxypentanedioate ⇌ L-Glutamate + (2R)-2-hydroxy-4-oxopentanedioate  (cytosol)
   Genes: UAWH01000005_1_579 or UAWH01000014_1_424 or UAWH01000014_1_426 or UAWH01000014_1_594

Genes: UAWH01000005_1_579, UAWH01000014_1_424, UAWH01000014_1_426, UAWH01000014_1_594